One subsystem of Path2Models BMID000000140619, a genome-scale metabolic model of Bacillus cereus F837/76: 2 reactions and 1 gene.
The model assigns no subsystems; reactions are grouped by the KEGG pathway of their KEGG reaction, so a group may be only a fragment of its pathway. Arrows are two-way because the pipeline did not curate directions.

- 15(S)-HPETE(1-) + 2 glutathione <-> glutathione disulfide(2-) + H2O + 15(S)-HETE(1-) in the intracellular. Glutathione: 15-HPETE oxidoreductase (EC 1.11.1.9), encoded by bcf_10475.
- 2 glutathione + 5(S)-HPTE <-> glutathione disulfide(2-) + H2O + 5-hydroxy-6E,8Z,11Z,14Z-icosatetraenoate in the intracellular. Glutathione: 5-HPETE oxidoreductase (EC 1.11.1.9), encoded by bcf_10475.

Subsystem: Arachidonic acid metabolism